Cysteine and methionine metabolism in Saccharomyces cerevisiae S288C
Subsystem of yeast801 (daiki-ida/FastKnock), a genome-scale metabolic model of Saccharomyces cerevisiae S288C. It holds 50 reactions and 36 genes.

reaction | equation | compartment | EC | gene rule | PMID
2,3-diketo-5-methylthio-1-phosphopentane degradation reaction | 5-(methylsulfanyl)-2,3-dioxopentyl phosphate + 3 H2O => 4-methylthio-2-oxobutanoate + formate + 6 H+ + phosphate | cytoplasm | 1.13.11.54, 3.1.3.77 | UTR4 and ADI1 | 14506228
2-oxo-4-methyl-3-carboxypentanoate decarboxylation | (2S)-2-isopropyl-3-oxosuccinate + H+ => 4-methyl-2-oxopentanoate + CO2 | cytoplasm | 2.6.1.42 | BAT2 | -
leucine transaminase | 2-oxoglutarate + L-leucine <=> 4-methyl-2-oxopentanoate + L-glutamate | cytoplasm | 2.6.1.42 | BAT2 | 9748245
2-aminoadipate transaminase | 2-oxoadipic acid + L-glutamate <=> 2-oxoglutarate + L-2-aminoadipate | cytoplasm | 2.6.1.39, 2.6.1.57, 2.6.1.7 | YER152C or ARO8 or BNA3 | 10714900, 19342587
aspartate transaminase | 2-oxoglutarate + L-aspartate <=> L-glutamate + oxaloacetate | cytoplasm | 2.6.1.1 | AAT2 | 1859361
gamma-glutamylcysteine synthetase | ATP + L-cysteine + L-glutamate => ADP + H+ + L-gamma-glutamyl-L-cysteine + phosphate | cytoplasm | 6.3.2.2 | GSH1 | -
glutathione synthetase | ATP + L-gamma-glutamyl-L-cysteine + L-glycine => ADP + glutathione + H+ + phosphate | cytoplasm | 6.3.2.3 | GSH2 | -
isoleucine transaminase | 2-oxoglutarate + L-isoleucine <=> (S)-3-methyl-2-oxopentanoate + L-glutamate | cytoplasm | 2.6.1.42 | BAT2 | 8798704
phenylalanine transaminase | 2-oxoglutarate + L-phenylalanine <=> keto-phenylpyruvate + L-glutamate | cytoplasm | 2.6.1.39, 2.6.1.57 | ARO8 | 9491082, 9491083
tyrosine transaminase | 3-(4-hydroxyphenyl)pyruvate + L-glutamate <=> 2-oxoglutarate + L-tyrosine | cytoplasm | 2.6.1.39, 2.6.1.57 | ARO8 | 9491082, 9491083
L-erythro-4-hydroxyglutamate:2-oxoglutarate aminotransferase | 2-oxoglutarate + erythro-4-hydroxy-L-glutamic acid => 4-hydroxy-2-oxoglutarate + L-glutamate | cytoplasm | 2.6.1.1 | AAT2 | -
valine transaminase | 2-oxoglutarate + L-valine <=> 3-methyl-2-oxobutanoate + L-glutamate | cytoplasm | 2.6.1.42 | BAT2 | 9748245
tryptophan transaminase | 2-oxoglutarate + L-tryptophan => indole-3-pyruvate + L-glutamate | cytoplasm | 2.6.1.39, 2.6.1.57 | ARO8 | 9491082, 9491083
malate dehydrogenase, cytoplasmic | (S)-malate + NAD <=> H+ + NADH + oxaloacetate | cytoplasm | 1.1.1.37 | MDH2 | 11914276
2-oxo-4-methyl-3-carboxypentanoate decarboxylation | (2S)-2-isopropyl-3-oxosuccinate + H+ => 4-methyl-2-oxopentanoate + CO2 | mitochondrion | 2.6.1.42 | BAT1 | -
leucine transaminase | 2-oxoglutarate + L-leucine <=> 4-methyl-2-oxopentanoate + L-glutamate | mitochondrion | 2.6.1.42 | BAT1 | 8798704
aspartate transaminase | L-glutamate + oxaloacetate => 2-oxoglutarate + L-aspartate | mitochondrion | 2.6.1.1 | AAT1 | 1482685
isoleucine transaminase | 2-oxoglutarate + L-isoleucine <=> (S)-3-methyl-2-oxopentanoate + L-glutamate | mitochondrion | 2.6.1.42 | BAT1 | 8798704
valine transaminase, mitochondiral | 2-oxoglutarate + L-valine <=> 3-methyl-2-oxobutanoate + L-glutamate | mitochondrion | 2.6.1.42 | BAT1 | 9748245
L-erythro-4-hydroxyglutamate:2-oxoglutarate aminotransferase | 2-oxoglutarate + erythro-4-hydroxy-L-glutamic acid => 4-hydroxy-2-oxoglutarate + L-glutamate | mitochondrion | 2.6.1.1 | AAT1 | -
aspartate kinase | ATP + L-aspartate => 4-phospho-L-aspartate + ADP | cytoplasm | 2.7.2.4 | HOM3 | 9315655
aspartate-semialdehyde dehydrogenase | 4-phospho-L-aspartate + H+ + NADPH => L-aspartate 4-semialdehyde + NADP(+) + phosphate | cytoplasm | 1.2.1.11 | HOM2 | 2570346
homoserine dehydrogenase (NADH) | H+ + L-aspartate 4-semialdehyde + NADH => L-homoserine + NAD | cytoplasm | 1.1.1.3 | HOM6 | 8500624, 11341914
homoserine O-trans-acetylase | acetyl-CoA + L-homoserine => CoA + O-acetyl-L-homoserine | cytoplasm | 2.3.1.31 | MET2 | 16232856
cystathionine gamma-synthase | L-cysteine + O-acetyl-L-homoserine => acetate + H+ + L-cystathionine | cytoplasm | 2.5.1.48 | STR2 | 10821189
cystathionine b-lyase | H2O + L-cystathionine => ammonium + L-homocysteine + pyruvate | cytoplasm | 4.4.1.8 | STR3 | 10922376
5-methyltetrahydropteroyltriglutamate-homocysteine S-methyltransferase | 5-methyltetrahydropteroyltri-L-glutamic acid + L-homocysteine => L-methionine + tetrahydropteroyltri-L-glutamic acid | cytoplasm | 2.1.1.14 | MET6 | 3542720
methionine adenosyltransferase | ATP + H2O + L-methionine => diphosphate + phosphate + S-adenosyl-L-methionine | cytoplasm | 2.5.1.6 | SAM2 or SAM1 | 194884
adenosylmethionine decarboxylase | H+ + S-adenosyl-L-methionine => CO2 + S-adenosylmethioninamine | cytoplasm | 4.1.1.50 | SPE2 | 3087344
spermidine synthase | putrescine + S-adenosylmethioninamine => 5'-S-methyl-5'-thioadenosine + H+ + spermidine | cytoplasm | 2.5.1.16 | SPE3 | -
5'-methylthioadenosine phosphorylase | 5'-S-methyl-5'-thioadenosine + phosphate => adenine + S-methyl-5-thio-alpha-D-ribose 1-phosphate | cytoplasm | 2.4.2.28 | MEU1 | 14506228
spermine synthase | S-adenosylmethioninamine + spermidine => 5'-S-methyl-5'-thioadenosine + H+ + spermine | cytoplasm | 2.5.1.22 | SPE4 | -
homocysteine S-methyltransferase | L-homocysteine + S-adenosyl-L-methionine => H+ + L-methionine + S-adenosyl-L-homocysteine | cytoplasm | 2.1.1.10 | MHT1 or SAM4 | 11013242
adenosylhomocysteinase | H2O + S-adenosyl-L-homocysteine => adenosine + L-homocysteine | cytoplasm | 3.3.1.1 | SAH1 | 15556636
cystathionine beta-synthase | L-homocysteine + L-serine => H2O + L-cystathionine | cytoplasm | 4.2.1.22 | CYS4 | 10766767
cystathionine g-lyase | H2O + L-cystathionine => 2-oxobutanoate + ammonium + L-cysteine | cytoplasm | 4.4.1.1 | CYS3 | 1577698
O-succinylhomoserine lyase (L-cysteine) | L-cysteine + O-succinyl-L-homoserine <=> H+ + L-cystathionine + succinate | cytoplasm | 4.4.1.1 | CYS3 | 8511969
methionine synthase | 5-methyltetrahydrofolate + L-homocysteine => H+ + L-methionine + THF | cytoplasm | 2.1.1.14 | MET6 | 16083849
O-acetylhomoserine (thiol)-lyase | methanethiol + O-acetyl-L-homoserine => acetate + H+ + L-methionine | cytoplasm | 2.5.1.47, 2.5.1.49 | MET17 | 15042590
O-acetylhomoserine (thiol)-lyase | hydrogen sulfide + O-acetyl-L-homoserine => acetate + H+ + L-homocysteine | cytoplasm | 2.5.1.47, 2.5.1.49 | MET17 | 15042590
homoserine dehydrogenase (NADP) | H+ + L-aspartate 4-semialdehyde + NADPH => L-homoserine + NADP(+) | cytoplasm | 1.1.1.3 | HOM6 | 8500624
cysteine synthase | hydrogen sulfide + O-acetyl-L-serine => acetate + H+ + L-cysteine | cytoplasm | 2.5.1.47, 2.5.1.49 | MET17 | 21623372, 7765825
L-serine deaminase | L-serine => ammonium + pyruvate | cytoplasm | 4.3.1.17, 4.3.1.19 | CHA1 | 2194168
L-threonine deaminase | L-threonine => 2-oxobutanoate + ammonium | cytoplasm | 4.3.1.17, 4.3.1.19 | CHA1 | 1628804
malate dehydrogenase | (S)-malate + NAD <=> H+ + NADH + oxaloacetate | mitochondrion | 1.1.1.37 | MDH1 | 9175438
malate dehydrogenase, peroxisomal | (S)-malate + NAD <=> H+ + NADH + oxaloacetate | peroxisome | 1.1.1.37 | MDH3 | 9175438
aspartate transaminase | 2-oxoglutarate + L-aspartate <=> L-glutamate + oxaloacetate | peroxisome | 2.6.1.1 | AAT2 | 9288922
tyrosine transaminase | 3-(4-hydroxyphenyl)pyruvate + L-glutamate => 2-oxoglutarate + L-tyrosine | peroxisome | 2.6.1.1 | AAT2 | -
L-erythro-4-hydroxyglutamate:2-oxoglutarate aminotransferase | 2-oxoglutarate + erythro-4-hydroxy-L-glutamic acid => 4-hydroxy-2-oxoglutarate + L-glutamate | peroxisome | 2.6.1.1 | AAT2 | -
purine-nucleoside phosphorylase | nicotinamide ribose + phosphate => alpha-D-ribose 1-phosphate(2-) + H+ + nicotinamide | cytoplasm | 2.4.2.1, 2.4.2.28, 3.2.2.3 | URH1 and MEU1 and PNP1 | 17482543